Nitrogen metabolism in Paenibacillus barengoltzii G22
Subsystem of EMBL GEMs Paenibacillus barengoltzii G22, a genome-scale metabolic model of Paenibacillus barengoltzii G22. It holds 6 reactions and 3 genes.
The model file names no subsystems; reactions are grouped by the subsystem or pathway that their identifiers have in BiGG, VMH, KEGG or MetaCyc, so a group may be only a fragment of its pathway.

1. Nitrate reductase (Menaquinol-8) (periplasm) (NO3R2bpp), EC 1.7.99.4
   Menaquinol 8 [cytosol] + Nitrate [periplasm] → Menaquinone 8 [cytosol] + H2O [periplasm] + Nitrite [periplasm]

2. Nitrite Reductase (Ubiquinole-8, periplasm) (NTRIR3pp)
   3 Ubiquinol-8 [cytosol] + 2 H+ [periplasm] + Nitrite [periplasm] → 3 Ubiquinone-8 [cytosol] + 2 H2O [periplasm] + Ammonium [periplasm]

3. Nitric oxide dioxygenase (NODOx), EC 1.14.12.17
   Nicotinamide adenine dinucleotide - reduced + 2 Nitric oxide + 2 O2 → H+ + Nicotinamide adenine dinucleotide + 2 Nitrate  (cytosol)
   Genes: hmpA [WP_016311650_1]

4. Nitric oxide dioxygenase (NODOy), EC 1.14.12.17
   Nicotinamide adenine dinucleotide phosphate - reduced + 2 Nitric oxide + 2 O2 → H+ + Nicotinamide adenine dinucleotide phosphate + 2 Nitrate  (cytosol)
   Genes: hmpA [WP_016311650_1]

5. Ferredoxin-Nitrite Reductase (NOR_syn), EC 1.7.7.1
   8 H+ + Nitrite + 6 Reduced ferredoxin → 2 H2O + Ammonium + 6 Oxidized ferredoxin  (cytosol)
   Genes: C812_RS18050 [WP_016314090_1]

6. Nitric Oxide reductase (cytochrome b) periplasmic (NORZpp)
   Menaquinol 8 [cytosol] + 2 Nitric oxide [periplasm] → Menaquinone 8 [cytosol] + H2O [periplasm] + Nitrous oxide [periplasm]
   Genes: C812_RS18920 [WP_016314252_1]

Genes: hmpA, C812_RS18050, C812_RS18920